Reactions with no subsystem in Streptococcus gordonii str Challis substr CH1
Subsystem of EMBL GEMs Streptococcus gordonii str Challis substr CH1, a genome-scale metabolic model of Streptococcus gordonii str Challis substr CH1. It holds 13 reactions and 9 genes.

1. LL-diaminopimelate aminotransferase, EC 2.6.1.83
   LL-2,6-Diaminoheptanedioate + 2-Oxoglutarate -> L-Glutamate + H+ + H2O + 2,3,4,5-Tetrahydrodipicolinate  (cytosol)

2. Biomass reaction
   0.000215957 10-Formyltetrahydrofolate + 0.497466 L-Alanine + 0.000215957 S-Adenosyl-L-methionine + 0.286451 L-Arginine + 0.233442 L-Asparagine + 0.233442 L-Aspartate + 52.4155 ATP + 0.00504062 Calcium + 0.00504062 Chloride + 0.000557809 CoA + 9.68419e-05 Co2+ + 0.129292 CTP + 0.000686609 Cu2+ + 0.0886878 L-Cysteine + 0.0253397 DATP + 0.0261638 DCTP + 0.0261638 DGTP + 0.0253397 DTTP + 0.000215957 FAD + 0.00650293 Fe2+ + 0.00756142 Fe3+ + 0.254849 L-Glutamine + 0.254849 L-Glutamate + 0.59329 Glycine + 0.208303 GTP + 47.0666 H2O + 0.0917461 L-Histidine + 0.281354 L-Isoleucine + 0.189029 Potassium + 0.436303 L-Leucine + 0.332324 L-Lysine + 0.148832 L-Methionine + 0.00840103 Magnesium + 0.000215957 5,10-Methylenetetrahydrofolate + 0.000669178 Mn2+ + 9.68419e-05 Menaquinol 8 + 0.00177318 NAD+ + 0.000432883 NADP+ + 0.179414 L-Phenylalanine + 0.214074 L-Proline + 0.000215957 Pyridoxal 5'-phosphate + 0.000215957 Riboflavin + 0.208977 L-Serine + 0.004201 Sulfate + 0.000215957 5,6,7,8-Tetrahydrofolate + 0.000215957 Thiamine diphosphate + 0.245675 L-Threonine + 0.0550478 L-Tryptophan + 0.133541 L-Tyrosine + 0.0968419 Undecaprenyl-diphospho-N-acetylmuramoyl-(N-acetylglucosamine)-L-ala-D-glu-meso-2,6-diaminopimeloyl-D-ala-D-ala + 0.139553 UTP + 0.409798 L-Valine + 0.000330231 Zinc -> 52.2462 ADP + 52.2462 H+ + 52.242 Phosphate + 0.749462 Diphosphate  (cytosol)

3. NAD(P)H-flavin oxidoreductase, EC 1.5.1.39
   Reduced FMN + NADP+ -> FMN + H+ + NADPH  (cytosol)
   Genes: WP_012000572.1

4. Glutathione peroxidase
   Oxidized glutathione + 2 H2O <-> 2 Reduced glutathione + Hydrogen peroxide  (extracellular space)
   Genes: WP_012000222.1

5. Hydroxymethylglutaryl CoA synthase (ir), EC 2.3.3.10
   Acetoacetyl-CoA + Acetyl-CoA + H2O -> CoA + H+ + Hydroxymethylglutaryl CoA  (cytosol)
   Genes: WP_011999775.1

6. Hydroxymethylglutaryl CoA reductase (ir), EC 1.1.1.34
   2 H+ + 2 NADPH + Hydroxymethylglutaryl CoA -> CoA + 2 NADP+ + R Mevalonate  (cytosol)
   Genes: WP_011999774.1

7. IMP cyclohydrolase, EC 3.5.4.10
   5-Formamido-1-(5-phospho-D-ribosyl)imidazole-4-carboxamide -> H2O + IMP  (cytosol)
   Genes: WP_011999592.1

8. Acetohydroxy acid isomeroreductase, EC 1.1.1.86
   (S)-2-Acetolactate + H+ + NADPH -> (R)-2,3-Dihydroxy-3-methylbutanoate + NADP+  (cytosol)
   Genes: ilvC

9. Nicotinate phosphoribosyltransferase
   Nicotinate D-ribonucleotide + Diphosphate <-> H+ + Nicotinate + 5-Phospho-alpha-D-ribose 1-diphosphate  (cytosol)
   Genes: WP_012000078.1

10. Phosphoglycerate mutase, EC 5.4.2.12
   3-Phospho-D-glycerate <-> D-Glycerate 2-phosphate  (cytosol)
   Genes: WP_011999842.1

11. SCYSSL
   2 Reduced glutathione + S-Sulfo-L-cysteine <-> L-Cysteine + Oxidized glutathione + H+ + Sulfite  (cytosol)

12. O succinylhomoserine lyase  L cysteine
   L-Cysteine + O-Succinyl-L-homoserine -> H+ + Succinate + L Cystathionine  (cytosol)
   Genes: WP_012130694.1

13. Cystathionine b lyase
   H2O + L Cystathionine -> L-Homocysteine + Ammonium + Pyruvate  (cytosol)

Genes: WP_012000572.1, WP_012000222.1, WP_011999774.1, WP_011999775.1, WP_011999592.1, ilvC, WP_012000078.1, WP_011999842.1, WP_012130694.1